A KEGG organism pathway
Organism: Salmonella enterica subsp. enterica serovar Pullorum (Prokaryotes > Bacteria > Enterobacteria > Salmonella)
Derived from the reference map by orthology, which does not show that the pathway is active here.

[Interactions and regulation (reference wiring, genes placed by orthology)]
- I137_15215 [qseC] activates I137_15210 [qseB], I137_10270 [kdpE] and I137_01430 [glrR] by phosphorylation.
- I137_15210 [qseB] induces expression of I137_08220 [flhD] and I137_08215 [flhC].
- I137_01420 [glrK] activates I137_01430 [glrR] by phosphorylation.
- I137_13400 [luxS] is linked to R-THMF (relation type not given).
- R-THMF is linked to I137_17250 [lsrR] (relation type not given).
- I137_17250 [lsrR] represses expression of I137_17245 [lsrA], I137_17230 [lsrB], I137_17240 [lsrC], I137_17235 [lsrD], I137_17225 [lsrF], I137_17220 [lsrG] and I137_17250 [lsrR].
- I137_06825 [gmr] acts indirectly on I137_12925 [bapA].
- I137_19680 [crp] induces expression of I137_20255 [zur].

[Genes]
- I137_13400: S-ribosylhomocysteinase [K07173; EC 4.4.1.21]
- hfq (I137_20840): RNA-binding protein Hfq [K03666]
- I137_06935: anthranilate synthase subunit I [K01657; EC 4.1.3.27]
- I137_05355: phospho-2-dehydro-3-deoxyheptonate aldolase [K01626; EC 2.5.1.54]
- I137_10075: phospho-2-dehydro-3-deoxyheptonate aldolase [K01626; EC 2.5.1.54]
- I137_12825: phospho-2-dehydro-3-deoxyheptonate aldolase [K01626; EC 2.5.1.54]
- I137_15215: sensor protein QseC [K07645; EC 2.7.13.3]
- I137_15210: transcriptional regulator [K07666]
- I137_01420: sensory histidine kinase [K07711; EC 2.7.13.3]
- I137_01430: response regulator [K07715]
- I137_08220: transcriptional activator FlhD [K02403]
- I137_08215: AraC family transcriptional regulator [K02402]
- I137_10270: transcriptional regulator [K07667]
- I137_08335: transcriptional regulator [K07782]
- I137_17230: autoinducer [K10555]
- I137_17240: ABC transporter permease [K10556]
- I137_17235: histidine kinase [K10557]
- I137_17245: hypothetical protein [K10558]
- I137_17250: transcriptional regulator [K11531]
- I137_17225: aldolase [K08321; EC 2.3.1.245]
- I137_17220: autoinducer-2 (AI-2) modifying protein LsrG [K11530; EC 5.3.1.32]
- I137_19205: amino acid ABC transporter substrate-binding protein [K01999]
- livG (I137_19220): amino acid ABC transporter ATP-binding protein [K01995]
- livF (I137_19225): amino acid ABC transporter ATP-binding protein [K01996]
- rcsA (I137_08495): colanic acid capsular biosynthesis activation protein A [K07781]
- I137_06825: RNase II stability modulator [K14051; EC 3.1.4.52]
- I137_12925: hypothetical protein [K20276]
- I137_07385: long-chain fatty acid--CoA ligase [K01897; EC 6.2.1.3]
- I137_19680: transcriptional regulator [K10914]
- I137_20255: transcriptional regulator [K09823]
- ribA (I137_06870): GTP cyclohydrolase II [K01497; EC 3.5.4.25]
- ribD (I137_11620): diaminohydroxyphosphoribosylaminopyrimidine deaminase [K11752; EC 3.5.4.26, 1.1.1.193]
- I137_19270: membrane protein [K09936]
- I137_03260: multidrug resistance outer membrane protein MdtQ [K18139]
- I137_06715: peptide ABC transporter substrate-binding protein [K15580]
- I137_07045: peptide ABC transporter substrate-binding protein [K15580]
- oppB (I137_07040): peptide ABC transporter permease [K15581]
- I137_07035: peptide ABC transporter permease [K15582]
- oppD (I137_07030): peptide ABC transporter ATP-binding protein [K15583]
- I137_07025: peptide ABC transporter ATP-binding protein [K10823]
- I137_04855: nickel ABC transporter substrate-binding protein [K02035]
- I137_04860: peptide ABC transporter permease [K02033]
- I137_04865: peptide ABC transporter permease [K02034]
- I137_04870: peptide ABC transporter ATP-binding protein [K02031]
- I137_04875: peptide ABC transporter ATP-binding protein [K02032]
- I137_17910: membrane protein insertase [K03217]
- secE (I137_16430): preprotein translocase subunit SecE [K03073]
- secG (I137_15745): preprotein translocase subunit SecG [K03075]
- secY (I137_19910): preprotein translocase subunit SecY [K03076]
- yajC (I137_11670): preprotein translocase subunit YajC [K03210]
- secA (I137_00640): preprotein translocase subunit SecA [K03070; EC 7.4.2.8]
- I137_19175: cell division protein FtsY [K03110]
- I137_18535: preprotein translocase subunit SecB [K03071]
- I137_12860: signal recognition particle protein Srp54 [K03106; EC 3.6.5.4]

This pathway is Quorum sensing - Salmonella enterica subsp. enterica serovar Pullorum.
KEGG pathway seep02024
Class: Cellular Processes > Cellular community - prokaryotes
